Pathway: Riboflavin metabolism - Pantoea ananatis LMG 20103
KEGG pathway pam00740
Organism: Pantoea ananatis LMG 20103 (Prokaryotes > Bacteria > Enterobacteria > Pantoea)
Derived from the reference map by orthology, which does not show that the pathway is active here.
Class: Metabolism > Metabolism of cofactors and vitamins

Riboflavin biosynthesis, plants and bacteria, GTP => riboflavin/FMN/FAD (module M00125, complete in this genome)
1. GTP => 2,5-Diamino-6-(5-phospho-D-ribosylamino)pyrimidin-4(3H)-one. GTP + 4 H2O <=> Formate + 2,5-Diamino-6-(5-phospho-D-ribosylamino)pyrimidin-4(3H)-one + 2 Orthophosphate (R00425, EC 3.5.4.25). Catalysed by GTP cyclohydrolase II: ribA (PANA_2052).
2. 2,5-Diamino-6-(5-phospho-D-ribosylamino)pyrimidin-4(3H)-one => 5-Amino-6-(5'-phosphoribosylamino)uracil. 2,5-Diamino-6-(5-phospho-D-ribosylamino)pyrimidin-4(3H)-one + H2O <=> 5-Amino-6-(5'-phosphoribosylamino)uracil + Ammonia (R03459, EC 3.5.4.26). Catalysed by diaminohydroxyphosphoribosylaminopyrimidine deaminase / 5-amino-6-(5-phosphoribosylamino)uracil reductase: ribD (PANA_0969).
3. 5-Amino-6-(5'-phosphoribosylamino)uracil => 5-Amino-6-(5'-phospho-D-ribitylamino)uracil. 5-Amino-6-(5'-phospho-D-ribitylamino)uracil + NADP+ <=> 5-Amino-6-(5'-phosphoribosylamino)uracil + NADPH + H+ (R03458, EC 1.1.1.193). Catalysed by diaminohydroxyphosphoribosylaminopyrimidine deaminase / 5-amino-6-(5-phosphoribosylamino)uracil reductase: ribD.
4. 5-Amino-6-(5'-phospho-D-ribitylamino)uracil => 5-Amino-6-(1-D-ribitylamino)uracil. 5-Amino-6-(5'-phospho-D-ribitylamino)uracil + H2O <=> 5-Amino-6-(1-D-ribitylamino)uracil + Orthophosphate (R07280, EC 3.1.3.104). Catalysed by FMN hydrolase / 5-amino-6-(5-phospho-D-ribitylamino)uracil phosphatase: ybjI (PANA_1108); FMN hydrolase / 5-amino-6-(5-phospho-D-ribitylamino)uracil phosphatase: yigB (PANA_0168).
5. New starting compound: D-Ribulose 5-phosphate => L-3,4-Dihydroxybutan-2-one 4-phosphate. D-Ribulose 5-phosphate <=> L-3,4-Dihydroxybutan-2-one 4-phosphate + Formate (R07281, EC 4.1.99.12). Catalysed by 3,4-dihydroxy 2-butanone 4-phosphate synthase: ribB (PANA_3377).
6. 5-Amino-6-(1-D-ribitylamino)uracil + L-3,4-Dihydroxybutan-2-one 4-phosphate => 6,7-Dimethyl-8-(D-ribityl)lumazine. 5-Amino-6-(1-D-ribitylamino)uracil + L-3,4-Dihydroxybutan-2-one 4-phosphate <=> 6,7-Dimethyl-8-(D-ribityl)lumazine + 2 H2O + Orthophosphate (R04457, EC 2.5.1.78). Catalysed by 6,7-dimethyl-8-ribityllumazine synthase: ribH (PANA_3973), ribH (PANA_0970).
7. 6,7-Dimethyl-8-(D-ribityl)lumazine => Riboflavin. 2 6,7-Dimethyl-8-(D-ribityl)lumazine <=> Riboflavin + 5-Amino-6-(1-D-ribitylamino)uracil (R00066, EC 2.5.1.9). Catalysed by riboflavin synthase: ribE (PANA_1724).
8. Riboflavin => FMN. ATP + Riboflavin <=> ADP + FMN (R00549, EC 2.7.1.26). Catalysed by riboflavin kinase / FMN adenylyltransferase: ribF (PANA_0668).
9. FMN => FAD. ATP + FMN <=> Diphosphate + FAD (R00161, EC 2.7.7.2). Catalysed by riboflavin kinase / FMN adenylyltransferase: ribF.

Further reactions
FMN => Riboflavin. FMN + H2O <=> Riboflavin + Orthophosphate (R00548, EC 3.1.3.102, 3.1.3.2). Catalysed by 4-phytase / acid phosphatase: agp (PANA_0959); FMN hydrolase / 5-amino-6-(5-phospho-D-ribitylamino)uracil phosphatase: ybjI; FMN hydrolase / 5-amino-6-(5-phospho-D-ribitylamino)uracil phosphatase: yigB.
Riboflavin => Reduced riboflavin. Reduced riboflavin + NADP+ <=> Riboflavin + NADPH + H+ (R05707, EC 1.5.1.41). Catalysed by NAD(P)H-flavin reductase: fre (PANA_0199).
FMN => Reduced FMN. Reduced FMN + NAD+ <=> FMN + NADH + H+ (R05705, EC 1.5.1.39, 1.5.1.41). Catalysed by NAD(P)H-flavin reductase: fre; FMN reductase [NAD(P)H]: ycnD (PANA_4101).
Dimethylallyl phosphate + Reduced FMN => Prenylated FMNH2. Dimethylallyl phosphate + Reduced FMN <=> Prenylated FMNH2 + Orthophosphate (R11225, EC 2.5.1.129). Catalysed by flavin prenyltransferase: ubiX (PANA_2663), pad1 (PANA_1619).
FMN => Reduced FMN. Reduced FMN + NADP+ <=> FMN + NADPH + H+ (R05706, EC 1.5.1.38, 1.5.1.39). Catalysed by FMN reductase: ssuE (PANA_1378); FMN reductase [NAD(P)H]: ycnD.
Riboflavin => Reduced riboflavin. Reduced riboflavin + NAD+ <=> Riboflavin + NADH + H+ (R09750, EC 1.5.1.41). Catalysed by NAD(P)H-flavin reductase: fre.
Dimethylallyl diphosphate => Dimethylallyl phosphate. Dimethylallyl diphosphate + H2O <=> Dimethylallyl phosphate + Orthophosphate (R12896, EC 3.6.1.-). Catalysed by ADP-ribose diphosphatase: nudF (PANA_3372); phosphatase NudJ: ymfB (PANA_1516).
Prenol => Dimethylallyl phosphate. Prenol + ATP <=> Dimethylallyl phosphate + ADP (R12897, EC 2.7.1.-). Catalysed by hydroxyethylthiazole kinase: thiM (PANA_2526).

Modules complete in this genome
Riboflavin biosynthesis, plants and bacteria, GTP => riboflavin/FMN/FAD (M00125)
